GEM_ADVE_OB3b_pMMO_UT (junwony/OB3b_GEM): Naphthalene degradation
Organism: an organism or community that the file does not name
3 reactions and 1 gene.
The model file names no subsystems; reactions are grouped by the subsystem or pathway that their identifiers have in BiGG, VMH, KEGG or MetaCyc, so a group may be only a fragment of its pathway.

1. salicylate,NADH:oxygen oxidoreductase (1-hydroxylating,decarboxylating), EC 1.14.13.1
   NADH + O2 + 2 H+ + 3-Methylsalicylate => H2O + NAD + CO2 + 3-Methylcatechol  (cytosol)
   Genes: ADVE02_v2_13180

2. salicylate,NADH:oxygen oxidoreductase (1-hydroxylating,decarboxylating), EC 1.14.13.1
   NADH + O2 + 2 H+ + m-Cresotic acid => H2O + NAD + CO2 + 4-Methylcatechol  (cytosol)
   Genes: ADVE02_v2_13180

3. salicylate,NADH:oxygen oxidoreductase (1-hydroxylating,decarboxylating), EC 1.14.13.1
   NADH + O2 + 2 H+ + 4-Hydroxymethylsalicylate => H2O + NAD + CO2 + 4-Hydroxymethylcatechol  (cytosol)
   Genes: ADVE02_v2_13180